Cardiolipin Biosynthesis CL(14:0/15:0/18:2(9Z,12Z)/18:2(9Z,12Z)) (SMP0096487, PW097510)

Organism: Drosophila melanogaster
Category: Metabolic

Summary
Cardiolipin (CL) is an important component of the inner mitochondrial membrane where it constitutes about 20% of the total lipid composition. It is essential for the optimal function of numerous enzymes that are involved in mitochondrial energy metabolism (Wikipedia). Cardiolipin biosynthesis occurs mainly in the mitochondria, but there also exists an alternative synthesis route for CDP-diacylglycerol that takes place in the endoplasmic reticulum. This second route may supplement this pathway. All membrane-localized enzymes are coloured dark green in the image. First, dihydroxyacetone phosphate (or glycerone phosphate) from glycolysis is used by the cytosolic enzyme glycerol-3-phosphate dehydrogenase [NAD(+)] to synthesize sn-glycerol 3-phosphate. Second, the mitochondrial outer membrane enzyme glycerol-3-phosphate acyltransferase esterifies an acyl-group to the sn-1 position of sn-glycerol 3-phosphate to form 1-acyl-sn-glycerol 3-phosphate (lysophosphatidic acid or LPA). Third, the enzyme 1-acyl-sn-glycerol-3-phosphate acyltransferase converts LPA into phosphatidic acid (PA or 1,2-diacyl-sn-glycerol 3-phosphate) by esterifying an acyl-group to the sn-2 position of the glycerol backbone. PA is then transferred to the inner mitochondrial membrane to continue cardiolipin synthesis. Fourth, magnesium-dependent phosphatidate cytidylyltransferase catalyzes the conversion of PA into CDP-diacylglycerol. Fifth, CDP-diacylglycerol--glycerol-3-phosphate 3-phosphatidyltransferase synthesizes phosphatidylglycerophosphate (PGP). Sixth, phosphatidylglycerophosphatase and protein-tyrosine phosphatase dephosphorylates PGP to form phosphatidylglycerol (PG). Last, cardiolipin synthase catalyzes the synthesis of cardiolipin by transferring a phosphatidyl group from a second CDP-diacylglycerol to PG. It requires a divalent metal cation cofactor.

Steps
1. NADH + Dihydroxyacetone phosphate + Hydrogen Ion => NAD + Glycerol 3-phosphate; catalyst: Glycerol-3-phosphate dehydrogenase [NAD(+)], cytoplasmic (Gpdh)
2. Tetradecanoyl-CoA + Glycerol 3-phosphate => Coenzyme A + LPA(14:0/0:0); catalyst: BcDNA.GH07066 (mino)
3. Pentadecanoyl-CoA + LPA(14:0/0:0) => Coenzyme A + PA(14:0/15:0); catalyst: 1-acyl-sn-glycerol-3-phosphate acyltransferase (Agpat1)
4. Transport: PA(14:0/15:0) [Mitochondrial Outer Membrane] => PA(14:0/15:0) [Mitochondrial Inner Membrane]
5. Cytidine triphosphate + PA(14:0/15:0) => CDP-DG(14:0/15:0) + Pyrophosphate; catalyst: Phosphatidate cytidylyltransferase (CdsA-RA); EC 2.7.7.41
6. CDP-DG(14:0/15:0) + Glycerol 3-phosphate => Cytidine monophosphate + PGP(14:0/15:0); catalyst: CDP-diacylglycerol--glycerol-3-phosphate 3-phosphatidyltransferase (PL D); EC 2.7.8.5
7. Water + PGP(14:0/15:0) => PG(14:0/15:0) + Phosphate; catalyst: Phosphatidylglycerophosphatase and protein-tyrosine phosphatase 1 (PTPMT1)
8. PG(14:0/15:0) + CDP-DG(18:2(9Z,12Z)/18:2(9Z,12Z)) => Cytidine monophosphate + CL(14:0/15:0/18:2(9Z,12Z)/18:2(9Z,12Z)); catalyst: Probable cardiolipin synthase (CMP-forming) (CLS)

Linked pathways
Glycolysis via Dihydroxyacetone phosphate

Proteins
Phosphatidate cytidylyltransferase (CdsA-RA, B6IDT4); BcDNA.GH07066 (mino, Q9Y137); 1-acyl-sn-glycerol-3-phosphate acyltransferase (Agpat1, Q9VYJ4); Glycerol-3-phosphate dehydrogenase [NAD(+)], cytoplasmic (Gpdh, Q9VML0); CDP-diacylglycerol--glycerol-3-phosphate 3-phosphatidyltransferase (PL D, Q9VE36); Phosphatidylglycerophosphatase and protein-tyrosine phosphatase 1 (PTPMT1, Q9VCI6); Probable cardiolipin synthase (CMP-forming) (CLS, Q9VBN4)

Metabolites
CDP-DG(14:0/15:0); CDP-DG(18:2(9Z,12Z)/18:2(9Z,12Z)); CL(14:0/15:0/18:2(9Z,12Z)/18:2(9Z,12Z)); Coenzyme A; Cytidine monophosphate; Cytidine triphosphate; Dihydroxyacetone phosphate; Glycerol 3-phosphate; Hydrogen Ion; LPA(14:0/0:0); NAD; NADH; PA(14:0/15:0); PG(14:0/15:0); PGP(14:0/15:0); Pentadecanoyl-CoA; Phosphate; Pyrophosphate; Tetradecanoyl-CoA; Water